One subsystem of SRR9220282.asm1 (Gibbons-Lab/2021_microbiome_course_data), a genome-scale metabolic model of an organism or community that the file does not name: 19 reactions and 14 genes.
The model file names no subsystems; reactions are grouped by the subsystem or pathway that their identifiers have in BiGG, VMH, KEGG or MetaCyc, so a group may be only a fragment of its pathway.

reaction | equation | compartment | EC | gene rule | PMID
Tetrahydrodipicolinate acetyltransferase | Acetyl-CoA + H2O + 2,3,4,5-Tetrahydrodipicolinate ⇌ N Acetyl L 2 amino 6 oxopimelate + CoA | cytosol | 2.3.1.-, 2.3.1.89 | - | -
Acetyl L L diaminopimelate aminotransferase | N Acetyl L 2 amino 6 oxopimelate + L-Glutamate → N6 Acetyl LL 2 6 diaminopimelate + 2-Oxoglutarate | cytosol | - | k141_39_43 | -
N6 acetyl LL 2 6 diaminoheptanedioate amidohydrolase | N6 Acetyl LL 2 6 diaminopimelate + H2O ⇌ LL-2,6-Diaminoheptanedioate + Acetate | cytosol | - | - | -
Histidinol phosphate transaminase | L-Glutamate + 3-(Imidazol-4-yl)-2-oxopropyl phosphate ⇌ 2-Oxoglutarate + L-Histidinol phosphate | cytosol | 2.6.1.9 | k141_20_22 or k141_23_75 or k141_75_68 | -
Dihydroxy acid dehydratase  2 3 dihydroxy 3 methylpentanoate | (R)-2,3-Dihydroxy-3-methylpentanoate → R 2 Oxo 3 methylpentanoate + H2O | cytosol | - | k141_8_61 | -
Isoleucine dehydrogenase | H2O + L-Isoleucine + NAD+ ⇌ R 2 Oxo 3 methylpentanoate + H+ + NADH + Ammonium | cytosol | 1.4.1.20, 1.4.1.9 | - | -
3 hydroxyisobutyryl CoA hydrolase | H2O + S 3 Hydroxyisobutyryl CoA C25H38N7O18P3S → 3-Hydroxy-2-methylpropanoate + CoA + 2 H+ | cytosol | 3.1.2.4 | - | -
3 hydroxyisobutyrate dehydrogenase | 3-Hydroxy-2-methylpropanoate + NAD+ → 2-Methyl-3-oxopropanoate + H+ + NADH | cytosol | - | k141_65_35 or k141_67_36 | -
Imidazole glycerol 3 phosphate synthase | L-Glutamine + 5-[(5-phospho-1-deoxyribulos-1-ylamino)methylideneamino]-1-(5-phosphoribosyl)imidazole-4-carboxamide → 5-Amino-1-(5-Phospho-D-ribosyl)imidazole-4-carboxamide + D-erythro-1-(Imidazol-4-yl)glycerol 3-phosphate + L-Glutamate + H+ | cytosol | 2.4.2.-, 4.1.3.- | k141_20_23 or (k141_20_22 and k141_20_23) | -
Imidazoleglycerol phosphate dehydratase | D-erythro-1-(Imidazol-4-yl)glycerol 3-phosphate → H2O + 3-(Imidazol-4-yl)-2-oxopropyl phosphate | cytosol | 4.2.1.19 | k141_85_115 | -
Ornithine transacetylase | N2-Acetyl-L-ornithine + L-Glutamate ⇌ N-Acetyl-L-glutamate + L Ornithine | cytosol | 2.3.1.35 | k141_38_23 | -
Ornithine carbamoyltransferase | Carbamoyl phosphate + L Ornithine ⇌ L-Citrulline + H+ + Phosphate | cytosol | 2.1.3.3 | k141_50_5 | -
L methionine R oxide reductase  trdrd | L methionine R oxide + Reduced thioredoxin → H2O + L-Methionine + Oxidized thioredoxin | cytosol | - | - | -
L methionine S oxide reductase  trdrd | L Methionine S oxide + Reduced thioredoxin → H2O + L-Methionine + Oxidized thioredoxin | cytosol | 1.8.4.13, 1.8.4.14 | - | -
Phosphoribosyl AMP cyclohydrolase | H2O + 1-(5-Phosphoribosyl)-AMP → 1-(5-Phosphoribosyl)-5-[(5-phosphoribosylamino)methylideneamino]imidazole-4-carboxamide | cytosol | 3.5.4.19 | k141_85_116 | -
Sulfinoalanine decarboxylase | L-Cysteate + H+ → CO2 + Taurine | cytosol | 4.1.1.15, 4.1.1.29 | - | -
O succinylhomoserine lyase  methanethiol | Methanethiol + O-Succinyl-L-homoserine → H+ + L-Methionine + Succinate | cytosol | 4.2.99.9 | k141_83_14 | -
Tryptophanase  L cysteine | L-Cysteine + H2O → Hydrogen sulfide + Ammonium + Pyruvate | cytosol | 4.4.1.1, 4.4.1.28, 4.4.1.8 | k141_83_14 | -
2 keto 4 methylthiobutyrate transamination | 2-keto-4-methylthiobutyrate + L-Aspartate → L-Methionine + Oxaloacetate | cytosol | - | k141_54_97 | -

Subsystem: Amino acids and related molecules